Dorea_longicatena (ChildrenGutMicrobialGEMs): genome-scale metabolic model of Dorea longicatena

The model has 977 reactions, 943 metabolites and 0 genes. Metabolites by compartment: cyrosol 864, extracellular 79.

Subsystems (reactions, genes):
- Reactions with no subsystem: 434, 0
- Exchange and demand reactions: 85, 0
- Purine metabolism: 39, 0
- Porphyrin and chlorophyll metabolism: 35, 0
- Pyrimidine metabolism: 32, 0
- Glycine, serine and threonine metabolism: 19, 0
- Fatty acid biosynthesis: 18, 0
- Glycolysis / Gluconeogenesis: 17, 0
- Arginine and proline metabolism: 15, 0
- Cysteine and methionine metabolism: 13, 0
- Terpenoid backbone biosynthesis: 13, 0
- Amino sugar and nucleotide sugar metabolism: 12, 0
- Phenylalanine, tyrosine and tryptophan biosynthesis: 12, 0
- Alanine, aspartate and glutamate metabolism: 11, 0
- Folate biosynthesis: 11, 0
- Histidine metabolism: 11, 0
- Pantothenate and CoA biosynthesis: 11, 0
- Nicotinate and nicotinamide metabolism: 10, 0
- Ubiquinone and other terpenoid-quinone biosynthesis: 10, 0
- Riboflavin metabolism: 9, 0
- Valine, leucine and isoleucine biosynthesis: 9, 0
- Galactose metabolism: 9, 0
- One carbon pool by folate: 9, 0
- Pentose phosphate pathway: 9, 0
- Lysine biosynthesis: 8, 0
- Vitamin B6 metabolism: 7, 0
- Thiamine metabolism: 7, 0
- Pyruvate metabolism: 7, 0
- Propanoate metabolism: 7, 0
- Glyoxylate and dicarboxylate metabolism: 7, 0
- Peptidoglycan biosynthesis: 6, 0
- Pentose and glucuronate interconversions: 5, 0
- Streptomycin biosynthesis: 5, 0
- Citrate cycle (TCA cycle): 5, 0
- Glycerophospholipid metabolism: 5, 0
- Nitrogen metabolism: 5, 0
- Glycerolipid metabolism: 4, 0
- Inositol phosphate metabolism: 4, 0
- Butanoate metabolism: 4, 0
- Fructose and mannose metabolism: 3, 0
- D-Glutamine and D-glutamate metabolism: 3, 0
- Valine, leucine and isoleucine degradation: 3, 0
- Methane metabolism: 3, 0
- Starch and sucrose metabolism: 3, 0
- Carbon fixation in photosynthetic organisms: 3, 0
- Taurine and hypotaurine metabolism: 2, 0
- D-Alanine metabolism: 2, 0
- beta-Alanine metabolism: 2, 0
- Phenylalanine metabolism: 2, 0
- Glutathione metabolism: 2, 0
- Benzoate degradation: 1, 0
- Naphthalene degradation: 1, 0
- Lipoic acid metabolism: 1, 0
- Selenocompound metabolism: 1, 0
- Biotin metabolism: 1, 0
- Carbon fixation pathways in prokaryotes: 1, 0
- Tropane, piperidine and pyridine alkaloid biosynthesis: 1, 0
- Lysine degradation: 1, 0
- Toluene degradation: 1, 0
- Carbon metabolism: 1, 0

Biomass reaction GramPositiveBiomass auto biomass: 0.186842 L-Threonine + 0.409331 Glycine + 41.2914 ATP + 0.00793966 CoA + 0.193398 L-Arginine + 37.16 H2O + 0.0157433 TTP + 0.113498 L-Methionine + 0.267561 L-Alanine + 0.00793966 NADP + 0.00793966 Pyridoxal phosphate + 0.00793966 Mg + 0.00793966 Menaquinone 8 + 0.0424026 GTP + 0.00793966 ACP + 0.00793966 NAD + 0.00793966 Riboflavin + 0.261005 L-Glutamate + 0.056954 L-Cysteine + 0.148326 L-Aspartate + 0.0261242 CTP + 0.161028 L-Proline + 0.00180606 Bactoprenyl diphosphate + 0.00180606 Peptidoglycan polymer (n subunits) + 0.261005 L-Glutamine + 0.0157433 dATP + 0.00793966 GSH + 0.00793966 Spermidine + 0.34746 L-Leucine + 0.11104 L-Tyrosine + 0.00793966 Tetrahydrofolate + 0.00793966 K+ + 0.00793966 S-Adenosyl-L-methionine + Protein biosynthesis + 0.00793966 5-Methyltetrahydrofolate + 0.00793966 10-Formyltetrahydrofolate + 0.0282247 UTP + DNA replication + 0.00793966 Co2+ + 0.148326 L-Asparagine + 0.00858713 Isoheptadecanoylcardiolipin (B. subtilis) + 0.00858713 Diisoheptadecanoylphosphatidylglycerol + 0.00793966 FAD + 0.00858713 Dianteisoheptadecanoylphosphatidylglycerol + 0.00858713 Anteisoheptadecanoylcardiolipin (B. subtilis) + 0.00793966 Ubiquinone-8 + 0.00793966 Calomide + 0.00793966 TPP + RNA transcription + 0.00180606 glycerol teichoic acid (n=45), linked, glucose substituted + 0.270429 L-Isoleucine + 0.176189 L-Phenylalanine + 0.0111325 dGTP + 0.0819482 L-Histidine + 0.216753 L-Serine + 0.00793966 Fe2+ + 0.00793966 Cl- + 0.00793966 Mn2+ + 0.323695 L-Lysine + 0.0111325 dCTP + 0.307716 L-Valine + 0.00793966 Sulfate + 0.00180606 glycerol teichoic acid (n=45), linked, unsubstituted + 0.00793966 2-Demethylmenaquinone 8 + 0.00793966 Cu2+ + 0.00858713 Stearoylcardiolipin (B. subtilis) + 0.00858713 Phosphatidylglycerol dioctadecanoyl + 0.00180606 glycerol teichoic acid (n=45), linked, D-ala substituted + 0.00793966 Putrescine + 0.00793966 fe3 + 0.00180606 Stearoyllipoteichoic acid (n=24), linked, glucose substituted + 0.00858713 Diisoheptadecanoylphosphatidylethanolamine + 0.00793966 Zn2+ + 0.00180606 Anteisoheptadecanoyllipoteichoic acid (n=24), linked, unsubstituted + 0.00858713 Dianteisoheptadecanoylphosphatidylethanolamine + 0.00793966 Siroheme + 0.00180606 Isoheptadecanoyllipoteichoic acid (n=24), linked, glucose substituted + 0.00180606 Isoheptadecanoyllipoteichoic acid (n=24), linked, D-alanine substituted + 0.00180606 Anteisoheptadecanoyllipoteichoic acid (n=24), linked, glucose substituted + 0.0544956 L-Tryptophan + 0.00180606 Anteisoheptadecanoyllipoteichoic acid (n=24), linked, D-alanine substituted + 0.00180606 Stearoyllipoteichoic acid (n=24), linked, D-alanine substituted + 0.00180606 Isoheptadecanoyllipoteichoic acid (n=24), linked, N-acetyl-D-glucosamine + 0.00793966 Ca2+ + 0.00180606 Stearoyllipoteichoic acid (n=24), linked, N-acetyl-D-glucosamine + 0.00180606 Stearoyllipoteichoic acid (n=24), linked, unsubstituted + 0.00180606 tcam + 0.00180606 Anteisoheptadecanoyllipoteichoic acid (n=24), linked, N-acetyl-D-glucosamine + 0.00858713 phosphatidylethanolamine dioctadecanoyl + 0.00793966 Heme + 0.00180606 Isoheptadecanoyllipoteichoic acid (n=24), linked, unsubstituted => 0.184898 PPi + 41.257 H+ + 41.257 ADP + 41.2491 Phosphate + 0.00722423 Peptidoglycan polymer (n-1 subunits) + 0.00793966 Dimethylbenzimidazole + 0.00793966 Cobinamide + 0.00793966 apo-ACP + Biomass